Histidine metabolism in Saccharomyces cerevisiae S288C
Subsystem of Model Exported from COBRA Toolbox (hongzhonglu/yeast_GEM_multi_omics_analysis), a genome-scale metabolic model of Saccharomyces cerevisiae S288C. It holds 12 reactions and 9 genes.

1. ATP phosphoribosyltransferase
   ATP + PRPP → 5-phosphoribosyl-ATP + diphosphate  (cytoplasm)
   Genes: HIS1 [YER055C]

2. phosphoribosyl-ATP pyrophosphatase
   5-phosphoribosyl-ATP + H2O → 1-(5-phosphoribosyl)-5'-AMP + diphosphate + H+  (cytoplasm)
   Genes: HIS4 [YCL030C]

3. phosphoribosyl-AMP cyclohydrolase
   1-(5-phosphoribosyl)-5'-AMP + H2O → 1-(5-phospho-D-ribosyl)-5-[(5-phospho-D-ribosylamino)methylideneamino]imidazole-4-carboxamide  (cytoplasm)
   Genes: HIS4 [YCL030C]

4. 1-(5-phosphoribosyl)-5-[(5-phosphoribosylamino)methylideneamino)imidazole-4-carboxamide isomerase
   1-(5-phospho-D-ribosyl)-5-[(5-phospho-D-ribosylamino)methylideneamino]imidazole-4-carboxamide → 5-[(5-phospho-1-deoxy-D-ribulos-1-ylamino)methylideneamino]-1-(5-phospho-D-ribosyl)imidazole-4-carboxamide  (cytoplasm)
   Genes: HIS6 [YIL020C]

5. Imidazole-glycerol-3-phosphate synthase
   5-[(5-phospho-1-deoxy-D-ribulos-1-ylamino)methylideneamino]-1-(5-phospho-D-ribosyl)imidazole-4-carboxamide + L-glutamine → AICAR + D-erythro-1-(imidazol-4-yl)glycerol 3-phosphate + H+ + L-glutamate  (cytoplasm)
   Genes: HIS7 [YBR248C]

6. imidazoleglycerol-phosphate dehydratase
   D-erythro-1-(imidazol-4-yl)glycerol 3-phosphate → 3-(imidazol-4-yl)-2-oxopropyl dihydrogen phosphate + H2O  (cytoplasm)
   Genes: HIS3 [YOR202W]

7. histidinol-phosphate transaminase
   3-(imidazol-4-yl)-2-oxopropyl dihydrogen phosphate + L-glutamate → 2-oxoglutarate + L-histidinol phosphate  (cytoplasm)
   Genes: HIS5 [YIL116W]

8. histidinol-phosphatase
   H2O + L-histidinol phosphate → L-histidinol + phosphate  (cytoplasm)
   Genes: HIS2 [YFR025C]

9. histidinol dehydrogenase
   H2O + L-histidinol + 2 NAD → 3 H+ + L-histidine + 2 NADH  (cytoplasm)
   Genes: HIS4 [YCL030C]

10. hnRNP arginine N-methyltransferase
   L-histidine + S-adenosyl-L-methionine → H+ + N(pros)-methyl-L-histidine + S-adenosyl-L-homocysteine  (cytoplasm)
   Genes: HMT1 [YBR034C]
   Note: MetaNetX ID curated (PR #220)

11. raffinose invertase
   H2O + raffinose → D-fructose + melibiose  (cytoplasm)
   Note: model.S(612,2007) curated (PR #222)

12. Imidazole acetaldehyde:NAD+ oxidoreductase
   H2O + NAD + Imidazole-4-acetaldehyde ⇌ 2 H+ + NADH + Imidazole-4-acetate  (cytoplasm)
   Genes: HFD1 [YMR110C]
   Note: added after new annotation (PR #142) | model.S(601,3660) curated (PR #222)